Thiamine metabolism in Lactobacillus iners ATCC 55195
Subsystem of Lactobacillus iners ATCC 55195 (Tjmoutinho/Lactobacillus), a genome-scale metabolic model of Lactobacillus iners ATCC 55195. It holds 3 reactions and 3 genes.
The model file names no subsystems; reactions are grouped by the subsystem or pathway that their identifiers have in BiGG, VMH, KEGG or MetaCyc, so a group may be only a fragment of its pathway.

- ATP + Thiamin ⇌ AMP + TPP + H+ in the cytosol. ATP:thiamine diphosphotransferase (EC 2.7.6.2), encoded by 888801_._3_._peg_._1055.
- ATP + H+ + Thiamine phosphate ⇌ ADP + TPP in the cytosol. ATP:thiamin-phosphate phosphotransferase (EC 2.7.4.16), encoded by 888801_._3_._peg_._917.
- H2O + Thiamin → H+ + Toxopyrimidine + 4-Methyl-5--2-hydroxyethyl-thiazole in the cytosol. Thiamin hydrolase (EC 3.5.99.2), encoded by 888801_._3_._peg_._443.